KBase model GCF_001652485.1: D-Alanine metabolism
Organism: Brucella pseudogrignonensis
3 reactions and 2 genes.
The model file names no subsystems; reactions are grouped by the subsystem or pathway that their identifiers have in BiGG, VMH, KEGG or MetaCyc, so a group may be only a fragment of its pathway.

reaction | equation | compartment | EC | gene rule | PMID
rxn00283_c0: alanine racemase | L-Alanine ⇌ D-Alanine | cytosol | 5.1.1.1 | A8A54_RS07715 | -
rxn00849_c0: D-Alanine:2-oxoglutarate aminotransferase | 2-Oxoglutarate + D-Alanine ⇌ Pyruvate + D-Glutamate | cytosol | 2.6.1.21 | A8A54_RS07805 | -
rxn00851_c0: D-AlanineD-Alanine ligase (ADP-forming) | ATP + 2 D-Alanine → ADP + Phosphate + H+ + Ala-Ala | cytosol | 6.3.2.4 | - | -

Genes: A8A54_RS07805, A8A54_RS07715